One subsystem of Generated by homology with MetaCyc database (JunGeng/Microbiota-D3), a genome-scale metabolic model of Phocaeicola plebeius DSM 17135: 3 reactions and 4 genes.

1. D-mannonate dehydratase, EC 4.2.1.8
   D-mannonate => 2-dehydro-3-deoxy-D-gluconate + H2O  (system)
   Genes: uxuA or uxuA
   Rhea 20098; KEGG R05606

2. 2-keto-3-deoxygluconate kinase;2-dehydro-3-deoxygluconokinase;2-keto-3-deoxy-gluconate kinase;2-dehydro-3-deoxy-D-gluconate kinase;2-dehydro-3-deoxygluconate kinase, EC 2.7.1.178, 2.7.1.45
   2-dehydro-3-deoxy-D-gluconate + ATP => 2-dehydro-3-deoxy-D-gluconate 6-phosphate + ADP + H+  (system)
   Genes: BACPLE_RS01135 or BACPLE_RS01720
   Rhea 14798; KEGG R01541

3. 2-dehydro-3-deoxy-D-gluconate-6-phosphate aldolase;2-keto-3-deoxygluconate 6-phosphate aldolase;2-dehydro-3-deoxy-phosphogluconate aldolase;2-dehydro-3-deoxy-D-gluconate-6-phosphate D-glyceraldehyde-3-phosphate-lyase (pyruvate-forming), EC 4.1.2.55, 4.1.2.14
   2-dehydro-3-deoxy-D-gluconate 6-phosphate => D-glyceraldehyde 3-phosphate + pyruvate  (system)
   Genes: BACPLE_RS01715
   Rhea 17090; KEGG R05605

Genes: BACPLE_RS01715, BACPLE_RS01135, BACPLE_RS01720, uxuA

Subsystem: D-fructuronate degradation